One subsystem of bin_023 (David-Lee86/min-com-choc), a genome-scale metabolic model of an organism or community that the file does not name: 5 reactions and 21 genes.

reaction | equation | compartment | EC | gene rule | PMID
Succinyl-CoA:L-homoserine O-succinyltransferase | L-homoserine + succinyl-CoA → O-succinyl-L-homoserine + CoA | cytosol | - | (bin_023_contig86_7869_8504_+) or (bin_023_contig86_8528_8797_+) | -
4-O-succinyl-L-homoserine:L-cysteine S-(3-amino-3-carboxypropyl)transferase | O-succinyl-L-homoserine + L-cysteine ⇌ L-cystathionine + succinate + H+ | cytosol | - | (bin_023_contig54_12486_13658_-) or (bin_023_contig36_25863_26849_-) or (bin_023_contig36_25693_25836_-) | -
Beta-cystathionase | L-cystathionine + H2O → L-homocysteine + pyruvate + ammonium | cytosol | - | (bin_023_contig51_29469_30404_-) or (bin_023_contig72_34299_35519_-) or (bin_023_contig35_137_376_+) or (bin_023_contig84_1_414_-) or (bin_023_contig36_25693_25836_-) or (bin_023_contig35_414_707_+) or (bin_023_contig51_29209_29460_-) or (bin_023_contig84_401_1015_-) or (bin_023_contig36_25863_26849_-) | -
5-methyltetrahydropteroyltri-L-glutamate:L-homocysteine S-methyltransferase | 5-methyltetrahydropteroyl tri-L-glutamate + L-homocysteine → tetrahydropteroyl tri-L-glutamate + L-methionine | cytosol | - | (bin_023_contig83_30764_31489_-) or (bin_023_contig83_10884_11291_-) or (bin_023_contig71_7482_8945_+) or (bin_023_contig83_10180_10887_-) or (bin_023_contig83_31333_31749_-) or (bin_023_contig71_6785_7552_+) | -
5-Methyltetrahydrofolate:L-homocysteine S-methyltransferase | L-homocysteine + a 5-methyltetrahydrofolate → L-methionine + a tetrahydrofolate | cytosol | - | (bin_023_contig71_7482_8945_+) or (bin_023_contig71_6785_7552_+) or (bin_023_contig86_21055_21756_+) or (bin_023_contig86_20794_20967_+) or (bin_023_contig86_18014_20800_+) | -

Subsystem: L-methionine biosynthesis I